beta-Alanine metabolism in Lacticaseibacillus paracasei subsp. paracasei Lpp229
Subsystem of Lactobacillus paracasei subsp. paracasei Lpp229 (Tjmoutinho/Lactobacillus), a genome-scale metabolic model of Lacticaseibacillus paracasei subsp. paracasei Lpp229. It holds 3 reactions and 5 genes.
The model file names no subsystems; reactions are grouped by the subsystem or pathway that their identifiers have in BiGG, VMH, KEGG or MetaCyc, so a group may be only a fragment of its pathway.

reaction | equation | compartment | EC | gene rule | PMID
rxn00658_c: N-Acetyl-beta-alanine amidohydrolase | H2O + N-Acetyl-beta-alanine ⇌ Acetate + beta-Alanine | cytosol | 3.5.1.21 | 1256197_._3_._peg_._28 or 1256197_._3_._peg_._947 | -
rxn00653_c: 3-aminopropanal:NAD+ oxidoreductase | NADH + 2 H+ + beta-Alanine ⇌ H2O + NAD + 3-Aminopropanal | cytosol | 1.2.1.-, 1.2.1.19, 1.2.1.3 | 1256197_._3_._peg_._2131 or 1256197_._3_._peg_._706 | -
rxn02182_c: beta-alanyl-CoA ammonia-lyase (acryloyl-CoA-forming) | beta-Alanyl-CoA ⇌ NH3 + Acrylyl-CoA | cytosol | 4.3.1.6 | 1256197_._3_._peg_._2494 | -

Genes: 1256197_._3_._peg_._28, 1256197_._3_._peg_._947, 1256197_._3_._peg_._2494, 1256197_._3_._peg_._2131, 1256197_._3_._peg_._706